Amino sugar and nucleotide sugar metabolism in Rickettsia rickettsii str. Arizona
Subsystem of Path2Models BMID000000140376, a genome-scale metabolic model of Rickettsia rickettsii str. Arizona. It holds 7 reactions and 5 genes.
The model assigns no subsystems; reactions are grouped by the KEGG pathway of their KEGG reaction, so a group may be only a fragment of its pathway. Arrows are two-way because the pipeline did not curate directions.

- H2O + UDP-N-acetyl-alpha-D-glucosamine(2-) <-> H(+) + UDP + N-acetyl-alpha-D-mannosamine in the intracellular. UDP-N-acetyl-D-glucosamine 2-epimerase (EC 3.2.1.-, 3.2.1.183, 5.1.3.14), encoded by RPO_02590.
- alpha-D-mannose 1-phosphate(2-) <-> D-mannopyranose 6-phosphate(2-) in the intracellular. D-mannose 6-phosphate 1,6-phosphomutase (EC 5.4.2.8), encoded by RPO_03720.
- UDP-N-acetyl-alpha-D-glucosamine(2-) <-> UDP-N-acetyl-alpha-D-mannosamine in the intracellular. UDP-N-acetyl-D-glucosamine 2-epimerase (EC 5.1.3.14), encoded by RPO_02590.
- UDP-N-acetyl-alpha-D-glucosamine(2-) + phosphoenolpyruvate <-> UDP-N-acetyl-3-O-(1-carboxylatovinyl)-alpha-D-glucosamine + phosphate in the intracellular. Phosphoenolpyruvate:UDP-N-acetyl-D-glucosamine 1-carboxyvinyl-transferase (EC 2.5.1.7), encoded by RPO_04935.
- H(+) + NADH(2-) + UDP-N-acetyl-3-O-(1-carboxylatovinyl)-alpha-D-glucosamine <-> UDP-N-acetyl-alpha-D-muramate + NAD(+) in the intracellular. UDP-N-acetylmuramate:NADP+ oxidoreductase (EC 1.1.1.158), encoded by RPO_01885.
- H2O + UDP-D-glucose(2-) + 2 NAD(+) <-> 3 H(+) + 2 NADH(2-) + UDP-alpha-D-glucuronate(3-) in the intracellular. UDP-glucose:NAD+ 6-oxidoreductase (EC 1.1.1.22), encoded by RPO_06690.
- H(+) + UDP-N-acetyl-3-O-(1-carboxylatovinyl)-alpha-D-glucosamine + NADPH <-> NADP(+) + UDP-N-acetyl-alpha-D-muramate in the intracellular. UDP-N-acetylmuramate:NADP+ oxidoreductase (EC 1.1.1.158), encoded by RPO_01885.